Phenylpropanoid biosynthesis in Bacillus cereus VD166
Subsystem of AGORA2 Bacillus cereus VD166, a genome-scale metabolic model of Bacillus cereus VD166, version 2.01. It holds 4 reactions and 2 genes.

- Coniferaldehyde + H2O + NADP+ ⇌ Ferulate + 2 H+ + NADPH in the cytosol. Coniferyl aldehyde:NADP oxidoreductase, encoded by IK9_RS02150 or WP_000547868.1.
- Coniferaldehyde + H2O + NAD+ ⇌ Ferulate + 2 H+ + NADH in the cytosol. Coniferyl aldehyde:NAD oxidoreductase, encoded by WP_000547868.1 or IK9_RS02150.
- H2O + NADP+ + Sinapaldehyde ⇌ 2 H+ + NADPH + Sinapate in the cytosol. sinapoyl aldehyde:NADP oxidoreductase, encoded by IK9_RS02150 or WP_000547868.1.
- H2O + NAD+ + Sinapaldehyde ⇌ 2 H+ + NADH + Sinapate in the cytosol. sinapoyl aldehyde:NAD oxidoreductase, encoded by IK9_RS02150 or WP_000547868.1.